1496.897 (emmamglass/PATHGENN): Valine, leucine and isoleucine degradation
Organism: Clostridioides difficile
6 reactions and 3 genes.
The model file names no subsystems; reactions are grouped by the subsystem or pathway that their identifiers have in BiGG, VMH, KEGG or MetaCyc, so a group may be only a fragment of its pathway.
Identifiers like psyt:DSAG12_01122 are KEGG genes, often of other species, which seem to stand in for this genome's matching genes.

1. Isovaleryl-Coa Dehydrogenase (rxn27956_c), EC 1.3.8.4, 1.3.99.10, 1.3.99.3
   Isovaleryl-CoA + FAD ⇌ Dimethylacryloyl-CoA + FADH2  (cytosol)
   Genes: psyt:DSAG12_01122

2. (S)-Methylmalonate semialdehyde:NAD+ oxidoreductase (rxn32720_c), EC 1.2.1.3
   3-Oxo-2-methylpropanoate + H2O + NAD ⇌ Methylmalonate + NADH + 2 H+  (cytosol)
   Genes: cdf:CD630_22060

3. 3-methyl-2-oxobutanoate dehydrogenase, 4-Methyl-2-oxopentanoate transforming (rxn35554_c), EC 1.2.4.4
   4MOP + TPP + H+ ⇌ 3-Methyl-1-hydroxybutyl-TPP + CO2  (cytosol)
   Genes: vbs:EGM51_15505

4. 3-methyl-2-oxobutanoate dehydrogenase, 3-Methyl-2-oxopentanoate transforming (rxn35553_c), EC 1.2.4.4
   3MOP + TPP + H+ ⇌ 2-Methyl-1-hydroxybutyl-TPP + CO2  (cytosol)
   Genes: vbs:EGM51_15505

5. 3-methyl-2-oxobutanoate dehydrogenase, 2-Methyl-1-hydroxypropyl-ThPP transforming (rxn35551_c), EC 1.2.4.4
   2-Methyl-1-hydroxypropyl-TPP + Lipoamide ⇌ TPP + S-(2-Methylpropionyl)-dihydrolipoamide  (cytosol)
   Genes: vbs:EGM51_15505

6. 3-methyl-2-oxobutanoate dehydrogenase (rxn35549_c), EC 1.2.4.4
   TPP + H+ + 3-Methyl-2-oxobutanoate ⇌ CO2 + 2-Methyl-1-hydroxypropyl-TPP  (cytosol)
   Genes: vbs:EGM51_15505

Genes: psyt:DSAG12_01122, cdf:CD630_22060, vbs:EGM51_15505